Pentose Phosphate Pathway in Escherichia coli str. K-12 substr. MG1655
Subsystem of iJR904 (JBEI/jqmm), a genome-scale metabolic model of Escherichia coli str. K-12 substr. MG1655. It holds 10 reactions and 12 genes.

1. glucose 6 phosphate dehydrogenase, EC 1.1.1.49
   D Glucose 6 phosphate + Nicotinamide adenine dinucleotide phosphate <=> 6 phospho D glucono 1 5 lactone + H + Nicotinamide adenine dinucleotide phosphate reduced  (cytosol)
   Genes: zwf [b1852]

2. 6 phosphogluconolactonase, EC 3.1.1.31
   6 phospho D glucono 1 5 lactone + H2O => 6 Phospho D gluconate + H  (cytosol)

3. 6 phosphogluconate dehydratase, EC 4.2.1.12
   6 Phospho D gluconate => 2 Dehydro 3 deoxy D gluconate 6 phosphate + H2O  (cytosol)
   Genes: edd [b1851]

4. 2 dehydro 3 deoxy phosphogluconate aldolase, EC 4.1.2.14
   2 Dehydro 3 deoxy D gluconate 6 phosphate => Glyceraldehyde 3 phosphate + Pyruvate  (cytosol)
   Genes: eda [b1850]

5. transaldolase, EC 2.2.1.2
   Glyceraldehyde 3 phosphate + Sedoheptulose 7 phosphate <=> D Erythrose 4 phosphate + D Fructose 6 phosphate  (cytosol)
   Genes: talB [b0008] or talA [b2464]

6. transketolase, EC 2.2.1.1
   D Erythrose 4 phosphate + D Xylulose 5 phosphate <=> D Fructose 6 phosphate + Glyceraldehyde 3 phosphate  (cytosol)
   Genes: tktA [b2935] or tktB [b2465]

7. transketolase, EC 2.2.1.1
   alpha D Ribose 5 phosphate + D Xylulose 5 phosphate <=> Glyceraldehyde 3 phosphate + Sedoheptulose 7 phosphate  (cytosol)
   Genes: tktA [b2935] or tktB [b2465]

8. phosphogluconate dehydrogenase, EC 1.1.1.44
   6 Phospho D gluconate + Nicotinamide adenine dinucleotide phosphate => CO2 + Nicotinamide adenine dinucleotide phosphate reduced + D Ribulose 5 phosphate  (cytosol)
   Genes: gnd [b2029]

9. ribulose 5 phosphate 3 epimerase, EC 5.1.3.1
   D Ribulose 5 phosphate <=> D Xylulose 5 phosphate  (cytosol)
   Genes: rpe [b3386] or sgcE [b4301]

10. ribose 5 phosphate isomerase, EC 5.3.1.6
   alpha D Ribose 5 phosphate <=> D Ribulose 5 phosphate  (cytosol)
   Genes: rpiA [b2914] or rpiB [b4090]